Cardiolipin Biosynthesis CL(13:0/i-14:0/15:0/a-25:0) (SMP0624693)

Organism: Rattus norvegicus
Category: Metabolite Pathway / Metabolic
Propagated by homology from SMP0197401

Summary
Cardiolipin (CL) is an important component of the inner mitochondrial membrane where it constitutes about 20% of the total lipid composition. It is essential for the optimal function of numerous enzymes that are involved in mitochondrial energy metabolism (Wikipedia). Cardiolipin biosynthesis occurs mainly in the mitochondria, but there also exists an alternative synthesis route for CDP-diacylglycerol that takes place in the endoplasmic reticulum. This second route may supplement this pathway. All membrane-localized enzymes are coloured dark green in the image. First, dihydroxyacetone phosphate (or glycerone phosphate) from glycolysis is used by the cytosolic enzyme glycerol-3-phosphate dehydrogenase [NAD(+)] to synthesize sn-glycerol 3-phosphate. Second, the mitochondrial outer membrane enzyme glycerol-3-phosphate acyltransferase esterifies an acyl-group to the sn-1 position of sn-glycerol 3-phosphate to form 1-acyl-sn-glycerol 3-phosphate (lysophosphatidic acid or LPA). Third, the enzyme 1-acyl-sn-glycerol-3-phosphate acyltransferase converts LPA into phosphatidic acid (PA or 1,2-diacyl-sn-glycerol 3-phosphate) by esterifying an acyl-group to the sn-2 position of the glycerol backbone. PA is then transferred to the inner mitochondrial membrane to continue cardiolipin synthesis. Fourth, magnesium-dependent phosphatidate cytidylyltransferase catalyzes the conversion of PA into CDP-diacylglycerol. Fifth, CDP-diacylglycerol--glycerol-3-phosphate 3-phosphatidyltransferase synthesizes phosphatidylglycerophosphate (PGP). Sixth, phosphatidylglycerophosphatase and protein-tyrosine phosphatase dephosphorylates PGP to form phosphatidylglycerol (PG). Last, cardiolipin synthase catalyzes the synthesis of cardiolipin by transferring a phosphatidyl group from a second CDP-diacylglycerol to PG. It requires a divalent metal cation cofactor.

References
PMID 15057822, PMID 22673903, PMID 15489334, PMID 15632090